bg11-EX_photon_e478.046-treatment_8h_42Context_Model (extrevaro/e-merlin): Nucleotide Salvage Pathway
Organism: an organism or community that the file does not name
29 reactions and 25 genes.
The model file names no subsystems; reactions are grouped by the subsystem or pathway that their identifiers have in BiGG, VMH, KEGG or MetaCyc, so a group may be only a fragment of its pathway.

1. Adenylate cyclase (ADNCYC), EC 4.6.1.1
   ATP C10H12N5O13P3 => Diphosphate + CAMP C10H11N5O6P  (cytosol)
   Genes: SGL_RS03900 or SGL_RS08340 or SGL_RS08610

2. ADPribose diphosphatase (ADPRDP), EC 3.6.1.13
   H2O + ADPribose C15H21N5O14P2 => Alpha-D-Ribose 5-phosphate + 2 H+ + AMP C10H12N5O7P  (cytosol)
   Genes: SGL_RS02230 or SGL_RS05525

3. Adenylate kinase (ADK1), EC 2.7.4.3
   ATP C10H12N5O13P3 + AMP C10H12N5O7P <=> 2 ADP C10H12N5O10P2  (cytosol)
   Genes: SGL_RS02195 or SGL_RS05755

4. Cytosine deaminase (CSND), EC 3.5.4.1
   H2O + H+ + Cytosine => Ammonium + Uracil  (cytosol)
   Genes: SGL_RS06770

5. Cytidylate kinase (CMP) (CYTK1), EC 2.7.4.14, 2.7.4.25
   ATP C10H12N5O13P3 + CMP C9H12N3O8P <=> ADP C10H12N5O10P2 + CDP C9H12N3O11P2  (cytosol)
   Genes: SGL_RS10105

6. Pyruvate kinase(4) (PYK4), EC 2.7.1.40
   H+ + CDP C9H12N3O11P2 + Phosphoenolpyruvate => Pyruvate + CTP C9H12N3O14P3  (cytosol)
   Genes: SGL_RS07035 or SGL_RS15640

7. Ribonucleoside-diphosphate reductase (CDP) (RNDR3), EC 1.17.4.1
   CDP C9H12N3O11P2 + Reduced thioredoxin => H2O + DCDP C9H12N3O10P2 + Oxidized thioredoxin  (cytosol)
   Genes: SGL_RS10995 and SGL_RS18250

8. Nucleoside-diphosphate kinase (ATP:dCDP) (NDPK7), EC 2.7.4.6
   ATP C10H12N5O13P3 + DCDP C9H12N3O10P2 <=> ADP C10H12N5O10P2 + DCTP C9H12N3O13P3  (cytosol)
   Genes: SGL_RS12365

9. Guanylate cyclase (GUACYC), EC 4.6.1.1, 4.6.1.2
   GTP C10H12N5O14P3 => Diphosphate + 3',5'-Cyclic GMP  (cytosol)
   Genes: SGL_RS03900 or SGL_RS08340 or SGL_RS08610

10. Guanylate kinase (GMP:ATP) (GK1), EC 2.7.4.8
   ATP C10H12N5O13P3 + GMP C10H12N5O8P <=> ADP C10H12N5O10P2 + GDP C10H12N5O11P2  (cytosol)
   Genes: SGL_RS02240

11. Nicotinate-nucleotide adenylyltransferase (NNATr), EC 2.7.7.1, 2.7.7.18
   ATP C10H12N5O13P3 + H+ + Nicotinate D-ribonucleotide <=> Diphosphate + Deamino-NAD+  (cytosol)
   Genes: SGL_RS05460 or SGL_RS16030

12. Thymidine kinase (ATP:thymidine) (TMDK1), EC 2.7.1.145, 2.7.1.21
   ATP C10H12N5O13P3 + Thymidine C10H14N2O5 => ADP C10H12N5O10P2 + H+ + DTMP C10H13N2O8P  (cytosol)
   Genes: SGL_RS12945

13. DTMP kinase (DTMPK), EC 2.7.4.12, 2.7.4.13, 2.7.4.9
   ATP C10H12N5O13P3 + DTMP C10H13N2O8P <=> ADP C10H12N5O10P2 + DTDP C10H13N2O11P2  (cytosol)
   Genes: SGL_RS12945

14. Nucleoside-diphosphate kinase (ATP:dTDP) (NDPK4), EC 2.7.4.6
   ATP C10H12N5O13P3 + DTDP C10H13N2O11P2 <=> ADP C10H12N5O10P2 + DTTP C10H13N2O14P3  (cytosol)
   Genes: SGL_RS12365

15. Uridylate kinase (dUMP) (URIDK2r), EC 2.7.4.13, 2.7.4.4, 2.7.4.9
   ATP C10H12N5O13P3 + DUMP C9H11N2O8P <=> ADP C10H12N5O10P2 + DUDP C9H11N2O11P2  (cytosol)
   Genes: SGL_RS12945

16. Thymidylate synthase (TMDS), EC 2.1.1.45
   5,10-Methylenetetrahydrofolate + DUMP C9H11N2O8P => 7,8-Dihydrofolate + DTMP C10H13N2O8P  (cytosol)
   Genes: SGL_RS04435

17. UMP kinase (UMPK), EC 2.7.4.14, 2.7.4.22, 2.7.4.4
   ATP C10H12N5O13P3 + UMP C9H11N2O9P <=> ADP C10H12N5O10P2 + UDP C9H11N2O12P2  (cytosol)
   Genes: SGL_RS10105 or SGL_RS12175

18. Pyruvate kinase(2) (PYK2), EC 2.7.1.40
   H+ + Phosphoenolpyruvate + UDP C9H11N2O12P2 => Pyruvate + UTP C9H11N2O15P3  (cytosol)
   Genes: SGL_RS07035 or SGL_RS15640

19. Ribonucleoside-diphosphate reductase (UDP) (RNDR4), EC 1.17.4.1
   UDP C9H11N2O12P2 + Reduced thioredoxin => H2O + DUDP C9H11N2O11P2 + Oxidized thioredoxin  (cytosol)
   Genes: SGL_RS04290

20. Pyruvate kinase(3) (PYK3), EC 2.7.1.40
   H+ + GDP C10H12N5O11P2 + Phosphoenolpyruvate => GTP C10H12N5O14P3 + Pyruvate  (cytosol)
   Genes: SGL_RS07035 or SGL_RS15640

21. Ribonucleoside-diphosphate reductase (GDP) (RNDR2), EC 1.17.4.1
   GDP C10H12N5O11P2 + Reduced thioredoxin => H2O + DGDP C10H12N5O10P2 + Oxidized thioredoxin  (cytosol)
   Genes: SGL_RS10995 and SGL_RS18250

22. Nucleoside-diphosphate kinase (ATP:dGDP) (NDPK5), EC 2.7.4.6
   ATP C10H12N5O13P3 + DGDP C10H12N5O10P2 <=> ADP C10H12N5O10P2 + DGTP C10H12N5O13P3  (cytosol)
   Genes: SGL_RS12365

23. Nucleoside triphosphate tripolyhydrolase (NTPTP1), EC 3.1.5.1
   H2O + DGTP C10H12N5O13P3 => Inorganic triphosphate + Deoxyguanosine  (cytosol)
   Genes: SGL_RS14375

24. Ribonucleoside-diphosphate reductase (ADP) (RNDR1), EC 1.17.4.1
   ADP C10H12N5O10P2 + Reduced thioredoxin => H2O + DADP C10H12N5O9P2 + Oxidized thioredoxin  (cytosol)
   Genes: SGL_RS10995 and SGL_RS18250

25. Nucleoside-diphosphate kinase (ATP:dADP) (NDPK8), EC 2.7.4.6
   ATP C10H12N5O13P3 + DADP C10H12N5O9P2 <=> ADP C10H12N5O10P2 + DATP C10H12N5O12P3  (cytosol)
   Genes: SGL_RS12365

26. 5'-nucleotidase (CMP) (NTD4), EC 3.1.3.5, 3.1.3.91
   H2O + CMP C9H12N3O8P => Phosphate + Cytidine  (cytosol)
   Genes: SGL_RS06530 or SGL_RS18120

27. 5'-nucleotidase (AMP) (NTD7), EC 3.1.3.5
   H2O + AMP C10H12N5O7P => Phosphate + Adenosine  (cytosol)
   Genes: SGL_RS06530 or SGL_RS18120

28. Purine-nucleoside phosphorylase (Adenosine) (PUNP1), EC 2.4.2.1
   Phosphate + Adenosine <=> Adenine + Alpha-D-Ribose 1-phosphate  (cytosol)

29. Adenine phosphoribosyltransferase (ADPT), EC 2.4.2.7, 2.4.2.8
   Adenine + 5-Phospho-alpha-D-ribose 1-diphosphate => Diphosphate + AMP C10H12N5O7P  (cytosol)
   Genes: SGL_RS09235